Pathway: Protein export - Shewanella baltica OS117
KEGG pathway sbs03060
Organism: Shewanella baltica OS117 (Prokaryotes > Bacteria > other Gammaproteobacteria > Shewanella)
Derived from the reference map by orthology, which does not show that the pathway is active here.
Only part of this genome's gene assignments is listed here.
Class: Genetic Information Processing > Folding, sorting and degradation

[Genes]
* ffs (Sbal117_R0029): signal recognition particle 4.5S RNA [K01983]
* Sbal117_0513: Protein translocase subunit secA [K03070; EC 7.4.2.8]
* Sbal117_4494: protein-export protein SecB [K03071]
* Sbal117_4339: preprotein translocase, SecE subunit [K03073]
* Sbal117_1301: signal peptidase I [K03100; EC 3.4.21.89]
* Sbal117_1632: signal peptidase I [K03100; EC 3.4.21.89]
* Sbal117_2817: signal peptidase I [K03100; EC 3.4.21.89]
* Sbal117_1159: Lipoprotein signal peptidase [K03101; EC 3.4.23.36]
* Sbal117_1310: signal recognition particle protein [K03106; EC 3.6.5.4]
* Sbal117_0270: signal recognition particle-docking protein FtsY [K03110]
